COA SYNTHESIS in an organism or community that the file does not name
Subsystem of Skeletal Muscle ['T3(81374)'] (ACabbia/tissueModels-distance), a genome-scale metabolic model of an organism or community that the file does not name. It holds 7 reactions and 9 genes.
The model file names no subsystems; reactions are grouped by the subsystem or pathway that their identifiers have in BiGG, VMH, KEGG or MetaCyc, so a group may be only a fragment of its pathway.

1. ATP:pantothenate 4-phosphotransferase Pantothenate and CoA biosynthesis EC:2.7.1.33, EC 2.7.1.34
   ATP(4-) + pantetheine → ADP(3-) + H+ + pantetheine 4'-phosphate(2-)  (mitochondrion)
   Genes: HGNC:15894 or HGNC:19365 or HGNC:19366 or HGNC:8598

2. N-[(R)-4-Phosphopantothenoyl]-L-cysteine carboxy-lyase Pantothenate and CoA biosynthesis EC:4.1.1.36
   N-[(R)-4-phosphonatopantothenoyl]-L-cysteinate(3-) + H+ ⇌ CO2 + pantetheine 4'-phosphate(2-)  (mitochondrion)
   Genes: HGNC:28107

3. N-((R)-Pantothenoyl)-L-cysteine carboxy-lyase Pantothenate and CoA biosynthesis EC:4.1.1.30
   N-[(R)-pantothenoyl]-L-cysteinate + H+ → CO2 + pantetheine  (cytoplasm)

4. ATP:pantothenate 4-phosphotransferase Pantothenate and CoA biosynthesis EC:2.7.1.33
   ATP(4-) + pantetheine ⇌ ADP(3-) + H+ + pantetheine 4'-phosphate(2-)  (cytoplasm)
   Genes: HGNC:15894 or HGNC:19365 or HGNC:19366 or HGNC:8598

5. Phosphopantetheine adenylyltransferase (EC 2.7.7.3)
   ATP(4-) + H+ + pantetheine 4'-phosphate(2-) → 3'-dephospho-CoA(2-) + diphosphate(3-)  (cytoplasm)
   Genes: HGNC:29932

6. Dephospho-CoA nucleotidohydrolase Pantothenate and CoA biosynthesis EC:3.6.1.9
   3'-dephospho-CoA(2-) + H2O ⇌ AMP(2-) + 2 H+ + pantetheine 4'-phosphate(2-)  (cytoplasm)
   Genes: HGNC:3356 or HGNC:3358

7. (R)-4-Phosphopantothenate:L-cysteine ligase EC:6.3.2.5
   (R)-4'-phosphonatopantothenate(3-) + CTP(4-) + L-cysteine → N-[(R)-4-phosphonatopantothenoyl]-L-cysteinate(3-) + CMP(2-) + H+ + diphosphate(3-)  (cytoplasm)
   Genes: HGNC:25686